Steroid metabolism in Bacillus cereus VD140
Subsystem of AGORA2 Bacillus cereus VD140, a genome-scale metabolic model of Bacillus cereus VD140, version 2.01. It holds 4 reactions and 5 genes.

reaction | equation | compartment | EC | gene rule | PMID
Acetyl-CoA:cortisol O-acetyltransferase | Acetyl-CoA + cortisol <-> Coenzyme A + Hydrocortisone acetate | cytosol | - | WP_000476497.1 | -
3alpha,7alpha,24-trihydroxy-5beta-cholestanoyl-CoA oxidoreductase (NAD) | 25(S)-trihydroxycoprostanoyl-CoA + Nicotinamide adenine dinucleotide <-> 3a,7a-Dihydroxy-5b-24-oxocholestanoyl-CoA + proton + Nicotinamide adenine dinucleotide - reduced | cytosol | - | WP_000486378.1 or IIY_RS25320 | -
cholesterol ester acylhydrolase | Water + cholesterol ester <-> R total 2 position + cholesterol + proton | cytosol | - | IIY_RS12825 | -
ergosterol:NADP+ D24(241)-oxidoreductase | Ergosterol + Nicotinamide adenine dinucleotide phosphate <-> Ergosta-5,7,22,24,(28)-tetraen-3beta-ol + proton + Nicotinamide adenine dinucleotide phosphate - reduced | cytosol | - | WP_000008042.1 | -

Genes: WP_000476497.1, WP_000486378.1, IIY_RS25320, IIY_RS12825, WP_000008042.1